AGORA2 Streptococcus mutans TCI 75: Terpenoid backbone biosynthesis
Organism: Streptococcus mutans TCI 75
6 reactions and 3 genes.

reaction | equation | compartment | EC | gene rule | PMID
4-(cytidine 5-diphospho)-2-C-methyl-D-erythritol kinase | 4-(cytidine 5-diphospho)-2-C-methyl-D-erythritol + ATP => 2-phospho-4-(cytidine 5-diphospho)-2-C-methyl-D-erythritol + ADP + H+ | cytosol | 2.7.1.148 | K5A_RS0108835 | -
Hexaprenyl-pyrophosphate-synthase | Farnesyl diphosphate + 3 Isopentenyl diphosphate => all-trans-Hexaprenyl diphosphate + 3 Diphosphate | cytosol | 2.5.1.83 | - | -
trans-hexaprenyltranstransferase | all-trans-Hexaprenyl diphosphate + Isopentenyl diphosphate => all-trans-Heptaprenyl diphosphate + Diphosphate | cytosol | 2.5.1.30 | - | -
all-trans-Heptaprenyltransferase | all-trans-Heptaprenyl diphosphate + Isopentenyl diphosphate => all-trans-Octaprenyl diphosphate + Diphosphate | cytosol | 2.5.1.90 | - | -
dimethylallyl-diphosphate:leachianone-G 2-dimethylallyltransferase | Dimethylallyl diphosphate + Leachianone G <=> Diphosphate + Sophoraflavanone G | cytosol | - | K5A_RS0106565 | -
S-prenyl-L-cysteine:oxygen oxidoreductase | H2O + O2 + Prenyl-L-cysteine => L-cysteine + Hydrogen peroxide + Prenal | cytosol | - | msrA | -